Cationic antimicrobial peptide (CAMP) resistance - Alteromonas sp. RW2A1
KEGG pathway altr01503
Organism: Alteromonas sp. RW2A1 (Prokaryotes > Bacteria > other Gammaproteobacteria > Alteromonas)
The steps and any description are KEGG's general ones. This genome's genes are matched to them by orthology.
Class: Human Diseases > Drug resistance: antimicrobial

Cationic antimicrobial peptides (CAMPs) play an important role in host defense against microbial infection and are key components of the innate immune response. These are found among all classes of life ranging from prokaryotes to humans. In addition to the natural peptides, thousands of synthetic variants have been produced. CAMPs weaken the integrity of the bacterial inner and outer membranes and subsequently kill bacterial cells. On the other hand, bacteria have developed a number of mechanisms against CAMPs. These resistance mechanisms include decreased affinity to CAMPs by substitution of anionic cell surface constituents with cationic molecules; biosynthesis and crosslinking of cell envelope components; external trapping mechanisms that bind or neutralize the CAMPs by direct secretion of proteins, or the release of CAMPs binding molecules from the host cell surface; membrane efflux pumps; and production of peptidases.

[Interactions and regulation (reference wiring, genes placed by orthology)]
C18G peptide activates BM528_07690 [phoQ].
BM528_07690 [phoQ] activates BM528_07685 [phoP].
BM528_09510 [sapA] binds BM528_09515 [sapB].
BM528_09525 [sapD] binds BM528_09515 [sapB].
BM528_09530 [sapF] binds BM528_09520 [sapC].
BM528_02295 [cpxR] induces expression of BM528_16770 [amiABC], BM528_03175 [dsbA] and BM528_03115 [PPIA]/BM528_03880 [PPIA].
BM528_00850 [acrA] group (BM528_00850 [acrA], BM528_03240 [acrA], BM528_05795 [acrA], BM528_08335 [acrA], BM528_11235 [acrA]) binds BM528_00855 [acrB] group (BM528_00855 [acrB], BM528_03245 [acrB], BM528_05800 [acrB], BM528_08340 [acrB], BM528_11230 [acrB]).
The complex of BM528_00850 [acrA] group + BM528_00855 [acrB] group binds BM528_03020 [tolC].
BM528_04505 [lpxA] activates KDO2-lipid A.

[Genes]
BM528_07690: ATP-binding protein [K07637; EC 2.7.13.3]
BM528_07685: DNA-binding response regulator [K07660]
BM528_09510: ABC transporter substrate-binding protein [K19226]
BM528_09515: peptide ABC transporter permease [K19227]
BM528_09520: peptide ABC transporter permease [K19228]
BM528_09525: peptide ABC transporter ATP-binding protein [K19229]
BM528_09530: peptide ABC transporter ATP-binding protein [K19230]
BM528_02295: DNA-binding response regulator [K07662]
BM528_16770: N-acetylmuramoyl-L-alanine amidase [K01448; EC 3.5.1.28]
BM528_03175: disulfide bond formation protein DsbA [K03673; EC 1.8.4.15]
BM528_03115: peptidylprolyl isomerase [K03767; EC 5.2.1.8]
BM528_03880: peptidylprolyl isomerase [K03767; EC 5.2.1.8]
BM528_00850: efflux transporter periplasmic adaptor subunit [K03585]
BM528_03240: efflux transporter periplasmic adaptor subunit [K03585]
BM528_05795: efflux transporter periplasmic adaptor subunit [K03585]
BM528_08335: efflux transporter periplasmic adaptor subunit [K03585]
BM528_11235: efflux transporter periplasmic adaptor subunit [K03585]
BM528_00855: multidrug efflux RND transporter permease [K18138]
BM528_03245: multidrug transporter AcrB [K18138]
BM528_05800: acriflavin resistance protein [K18138]
BM528_08340: multidrug transporter AcrB [K18138]
BM528_11230: multidrug efflux RND transporter permease [K18138]
BM528_03020: outer membrane channel protein TolC [K12340]
BM528_04505: acyl-[acyl-carrier-protein]--UDP-N-acetylglucosamine O-acyltransferase [K00677; EC 2.3.1.129]
